# Biosynthesis of secondary metabolites - Vibrio paracholerae (part 1 of 3)
KEGG pathway vpl01110
Organism: Vibrio paracholerae (Prokaryotes > Bacteria > other Gammaproteobacteria > Vibrio)
Genes are placed on KEGG's reference pathway by orthology. The organism may not use every step.
Class: Pathway map

## Heme biosynthesis, plants and bacteria, glutamate => heme (module M00121, complete in this genome)
1. L-Glutamate <=> L-Glutamyl-tRNA(Glu). tRNA(Glu) + L-Glutamate + ATP <=> L-Glutamyl-tRNA(Glu) + Diphosphate + AMP (R05578, EC 6.1.1.17). Catalysed by glutamyl-tRNA synthetase: gltX (SA104470976_00596).
2. L-Glutamyl-tRNA(Glu) <=> (S)-4-Amino-5-oxopentanoate. L-Glutamyl-tRNA(Glu) + NADPH + H+ <=> (S)-4-Amino-5-oxopentanoate + tRNA(Glu) + NADP+ (R04109, EC 1.2.1.70). Catalysed by glutamyl-tRNA reductase: hemA (SA104470976_00644).
3. (S)-4-Amino-5-oxopentanoate <=> 5-Aminolevulinate. 5-Aminolevulinate <=> (S)-4-Amino-5-oxopentanoate (R02272, EC 5.4.3.8). Catalysed by glutamate-1-semialdehyde 2,1-aminomutase: hemL (SA104470976_02102).
4. 5-Aminolevulinate <=> Porphobilinogen. 2 5-Aminolevulinate <=> Porphobilinogen + 2 H2O (R00036, EC 4.2.1.24). Catalysed by porphobilinogen synthase: hemB (SA104470976_02630).
5. Porphobilinogen <=> Hydroxymethylbilane. 4 Porphobilinogen + H2O <=> Hydroxymethylbilane + 4 Ammonia (R00084, EC 2.5.1.61). Catalysed by hydroxymethylbilane synthase: hemC (SA104470976_02616).
6. Hydroxymethylbilane <=> Uroporphyrinogen III. Hydroxymethylbilane <=> Uroporphyrinogen III + H2O (R03165, EC 4.2.1.75). Catalysed by uroporphyrinogen-III synthase: hemD (SA104470976_02617).
7. Uroporphyrinogen III <=> Coproporphyrinogen III. Uroporphyrinogen III <=> Coproporphyrinogen III + 4 CO2 (R03197, EC 4.1.1.37). Catalysed by uroporphyrinogen decarboxylase: hemE (SA104470976_02392).
8. Coproporphyrinogen III <=> Protoporphyrinogen IX. Coproporphyrinogen III + Oxygen <=> Protoporphyrinogen IX + 2 CO2 + 2 H2O (R03220, EC 1.3.3.3). Catalysed by coproporphyrinogen III oxidase: hemF (SA104470976_00071). Alternatively: Coproporphyrinogen III + 2 S-Adenosyl-L-methionine <=> Protoporphyrinogen IX + 2 CO2 + 2 L-Methionine + 2 5'-Deoxyadenosine (R06895, EC 1.3.98.3). Catalysed by oxygen-independent coproporphyrinogen III oxidase: hemN_2 (SA104470976_02620).
9. Protoporphyrinogen IX <=> Protoporphyrin. Protoporphyrinogen IX + 3 Quinone <=> Protoporphyrin + 3 Hydroquinone (R09489, EC 1.3.5.3). Catalysed by menaquinone-dependent protoporphyrinogen oxidase: hemG (SA104470976_02689).
10. Protoporphyrin <=> Heme. Protoporphyrin + Fe2+ <=> Heme + 2 H+ (R00310, EC 4.98.1.1). Catalysed by protoporphyrin/coproporphyrin ferrochelatase: hemH (SA104470976_01783).

## Valine/isoleucine biosynthesis, pyruvate => valine / 2-oxobutanoate => isoleucine (module M00019, complete in this genome)
1. Pyruvate <=> (S)-2-Acetolactate. (S)-2-Acetolactate + CO2 <=> 2 Pyruvate (R00226, EC 2.2.1.6). Catalysed by acetolactate synthase I/II/III large subunit: ilvG (SA104470976_00022), ilvI_2 (SA104470976_00344), budB (SA104470976_01315); acetolactate synthase I/III small subunit: ilvH (SA104470976_00345); acetolactate synthase II small subunit: ilvM (SA104470976_00021).
2. (S)-2-Acetolactate <=> 3-Hydroxy-3-methyl-2-oxobutanoic acid (R05071, EC 1.1.1.86). Catalysed by ketol-acid reductoisomerase: ilvC (SA104470976_02573).
3. 3-Hydroxy-3-methyl-2-oxobutanoic acid <=> (R)-2,3-Dihydroxy-3-methylbutanoate. (R)-2,3-Dihydroxy-3-methylbutanoate + NADP+ <=> 3-Hydroxy-3-methyl-2-oxobutanoic acid + NADPH + H+ (R04440, EC 1.1.1.86). Catalysed by ketol-acid reductoisomerase: ilvC.
* Alternative to steps 2-3: (S)-2-Acetolactate => (R)-2,3-Dihydroxy-3-methylbutanoate. (R)-2,3-Dihydroxy-3-methylbutanoate + NADP+ <=> (S)-2-Acetolactate + NADPH + H+ (R04439, EC 1.1.1.86). Catalysed by ketol-acid reductoisomerase: ilvC.
4. (R)-2,3-Dihydroxy-3-methylbutanoate <=> 3-Methyl-2-oxobutanoic acid. (R)-2,3-Dihydroxy-3-methylbutanoate <=> 3-Methyl-2-oxobutanoic acid + H2O (R04441, EC 4.2.1.9). Catalysed by dihydroxy-acid dehydratase: ilvD (SA104470976_00018).
5. 3-Methyl-2-oxobutanoic acid <=> L-Valine. L-Valine + 2-Oxoglutarate <=> 3-Methyl-2-oxobutanoic acid + L-Glutamate (R01214, EC 2.6.1.42). Catalysed by branched-chain amino acid aminotransferase: ilvE_1 (SA104470976_00019), ilvE_2 (SA104470976_00020).
6. New starting compound: 2-Oxobutanoate <=> (S)-2-Aceto-2-hydroxybutanoate. Pyruvate + 2-Oxobutanoate <=> (S)-2-Aceto-2-hydroxybutanoate + CO2 (R08648, EC 2.2.1.6). Catalysed by acetolactate synthase I/II/III large subunit: ilvG, ilvI_2, budB; acetolactate synthase I/III small subunit: ilvH; acetolactate synthase II small subunit: ilvM.
7. (S)-2-Aceto-2-hydroxybutanoate <=> (R)-3-Hydroxy-3-methyl-2-oxopentanoate (R05069, EC 1.1.1.86). Catalysed by ketol-acid reductoisomerase: ilvC.
8. (R)-3-Hydroxy-3-methyl-2-oxopentanoate <=> (R)-2,3-Dihydroxy-3-methylpentanoate. (R)-2,3-Dihydroxy-3-methylpentanoate + NADP+ <=> (R)-3-Hydroxy-3-methyl-2-oxopentanoate + NADPH + H+ (R05068, EC 1.1.1.86). Catalysed by ketol-acid reductoisomerase: ilvC.
9. (R)-2,3-Dihydroxy-3-methylpentanoate <=> (S)-3-Methyl-2-oxopentanoic acid. (R)-2,3-Dihydroxy-3-methylpentanoate <=> (S)-3-Methyl-2-oxopentanoic acid + H2O (R05070, EC 4.2.1.9). Catalysed by dihydroxy-acid dehydratase: ilvD.
10. (S)-3-Methyl-2-oxopentanoic acid <=> L-Isoleucine. L-Isoleucine + 2-Oxoglutarate <=> (S)-3-Methyl-2-oxopentanoic acid + L-Glutamate (R02199, EC 2.6.1.42). Catalysed by branched-chain amino acid aminotransferase: ilvE_1, ilvE_2.

## Histidine biosynthesis, PRPP => histidine (module M00026, complete in this genome)
1. 5-Phospho-alpha-D-ribose 1-diphosphate <=> 1-(5-Phospho-D-ribosyl)-ATP. 1-(5-Phospho-D-ribosyl)-ATP + Diphosphate <=> ATP + 5-Phospho-alpha-D-ribose 1-diphosphate (R01071, EC 2.4.2.17). Catalysed by ATP phosphoribosyltransferase: hisG_1 (SA104470976_00882).
2. 1-(5-Phospho-D-ribosyl)-ATP <=> Phosphoribosyl-AMP. 1-(5-Phospho-D-ribosyl)-ATP + H2O <=> Phosphoribosyl-AMP + Diphosphate (R04035, EC 3.6.1.31). Catalysed by phosphoribosyl-AMP cyclohydrolase / phosphoribosyl-ATP pyrophosphohydrolase: SA104470976_00890.
3. Phosphoribosyl-AMP <=> 5-(5-Phospho-D-ribosylaminoformimino)-1-(5-phosphoribosyl)-imidazole-4-carboxamide. Phosphoribosyl-AMP + H2O <=> 5-(5-Phospho-D-ribosylaminoformimino)-1-(5-phosphoribosyl)-imidazole-4-carboxamide (R04037, EC 3.5.4.19). Catalysed by phosphoribosyl-AMP cyclohydrolase / phosphoribosyl-ATP pyrophosphohydrolase: SA104470976_00890.
4. 5-(5-Phospho-D-ribosylaminoformimino)-1-(5-phosphoribosyl)-imidazole-4-carboxamide <=> N-(5'-Phospho-D-1'-ribulosylformimino)-5-amino-1-(5''-phospho-D-ribosyl)-4-imidazolecarboxamide (R04640, EC 5.3.1.16). Catalysed by phosphoribosylformimino-5-aminoimidazole carboxamide ribotide isomerase: hisA (SA104470976_00888).
5. N-(5'-Phospho-D-1'-ribulosylformimino)-5-amino-1-(5''-phospho-D-ribosyl)-4-imidazolecarboxamide <=> D-erythro-1-(Imidazol-4-yl)glycerol 3-phosphate. N-(5'-Phospho-D-1'-ribulosylformimino)-5-amino-1-(5''-phospho-D-ribosyl)-4-imidazolecarboxamide + L-Glutamine <=> D-erythro-1-(Imidazol-4-yl)glycerol 3-phosphate + 1-(5'-Phosphoribosyl)-5-amino-4-imidazolecarboxamide + L-Glutamate (R04558, EC 4.3.2.10). Catalysed by imidazole glycerol-phosphate synthase subunit HisF: hisF_1 (SA104470976_00889); imidazole glycerol-phosphate synthase subunit HisH: hisH_1 (SA104470976_00887).
6. D-erythro-1-(Imidazol-4-yl)glycerol 3-phosphate <=> 3-(Imidazol-4-yl)-2-oxopropyl phosphate. D-erythro-1-(Imidazol-4-yl)glycerol 3-phosphate <=> 3-(Imidazol-4-yl)-2-oxopropyl phosphate + H2O (R03457, EC 4.2.1.19). Catalysed by imidazoleglycerol-phosphate dehydratase / histidinol-phosphatase: hisB (SA104470976_00886).
7. 3-(Imidazol-4-yl)-2-oxopropyl phosphate <=> L-Histidinol phosphate. L-Histidinol phosphate + 2-Oxoglutarate <=> 3-(Imidazol-4-yl)-2-oxopropyl phosphate + L-Glutamate (R03243, EC 2.6.1.9). Catalysed by histidinol-phosphate aminotransferase: hisC (SA104470976_00885).
8. L-Histidinol phosphate <=> L-Histidinol. L-Histidinol phosphate + H2O <=> L-Histidinol + Orthophosphate (R03013, EC 3.1.3.15). Catalysed by imidazoleglycerol-phosphate dehydratase / histidinol-phosphatase: hisB.
9. L-Histidinol <=> L-Histidinal. L-Histidinol + NAD+ <=> L-Histidinal + NADH + H+ (R03012, EC 1.1.1.23). Catalysed by histidinol dehydrogenase: hisD (SA104470976_00884).
10. L-Histidinal <=> L-Histidine. L-Histidinal + H2O + NAD+ <=> L-Histidine + NADH + H+ (R01163, EC 1.1.1.23). Catalysed by histidinol dehydrogenase: hisD.

## Riboflavin biosynthesis, plants and bacteria, GTP => riboflavin/FMN/FAD (module M00125, complete in this genome)
1. GTP <=> 2,5-Diamino-6-(5-phospho-D-ribosylamino)pyrimidin-4(3H)-one. GTP + 4 H2O <=> Formate + 2,5-Diamino-6-(5-phospho-D-ribosylamino)pyrimidin-4(3H)-one + 2 Orthophosphate (R00425, EC 3.5.4.25). Catalysed by GTP cyclohydrolase II: ribA (SA104470976_01008); 3,4-dihydroxy 2-butanone 4-phosphate synthase / GTP cyclohydrolase II: ribBA (SA104470976_00543).
2. 2,5-Diamino-6-(5-phospho-D-ribosylamino)pyrimidin-4(3H)-one <=> 5-Amino-6-(5'-phosphoribosylamino)uracil. 2,5-Diamino-6-(5-phospho-D-ribosylamino)pyrimidin-4(3H)-one + H2O <=> 5-Amino-6-(5'-phosphoribosylamino)uracil + Ammonia (R03459, EC 3.5.4.26). Catalysed by diaminohydroxyphosphoribosylaminopyrimidine deaminase / 5-amino-6-(5-phosphoribosylamino)uracil reductase: ribD (SA104470976_00541).
3. 5-Amino-6-(5'-phosphoribosylamino)uracil <=> 5-Amino-6-(5'-phospho-D-ribitylamino)uracil. 5-Amino-6-(5'-phospho-D-ribitylamino)uracil + NADP+ <=> 5-Amino-6-(5'-phosphoribosylamino)uracil + NADPH + H+ (R03458, EC 1.1.1.193). Catalysed by diaminohydroxyphosphoribosylaminopyrimidine deaminase / 5-amino-6-(5-phosphoribosylamino)uracil reductase: ribD.
4. 5-Amino-6-(5'-phospho-D-ribitylamino)uracil <=> 5-Amino-6-(1-D-ribitylamino)uracil. 5-Amino-6-(5'-phospho-D-ribitylamino)uracil + H2O <=> 5-Amino-6-(1-D-ribitylamino)uracil + Orthophosphate (R07280, EC 3.1.3.104). Catalysed by FMN hydrolase / 5-amino-6-(5-phospho-D-ribitylamino)uracil phosphatase: yjjG_1 (SA104470976_02608).
5. New starting compound: D-Ribulose 5-phosphate <=> L-3,4-Dihydroxybutan-2-one 4-phosphate. D-Ribulose 5-phosphate <=> L-3,4-Dihydroxybutan-2-one 4-phosphate + Formate (R07281, EC 4.1.99.12). Catalysed by 3,4-dihydroxy 2-butanone 4-phosphate synthase: ribB (SA104470976_02914); 3,4-dihydroxy 2-butanone 4-phosphate synthase / GTP cyclohydrolase II: ribBA.
6. 5-Amino-6-(1-D-ribitylamino)uracil + L-3,4-Dihydroxybutan-2-one 4-phosphate <=> 6,7-Dimethyl-8-(D-ribityl)lumazine. 5-Amino-6-(1-D-ribitylamino)uracil + L-3,4-Dihydroxybutan-2-one 4-phosphate <=> 6,7-Dimethyl-8-(D-ribityl)lumazine + 2 H2O + Orthophosphate (R04457, EC 2.5.1.78). Catalysed by 6,7-dimethyl-8-ribityllumazine synthase: ribH (SA104470976_00544).
7. 6,7-Dimethyl-8-(D-ribityl)lumazine <=> Riboflavin. 2 6,7-Dimethyl-8-(D-ribityl)lumazine <=> Riboflavin + 5-Amino-6-(1-D-ribitylamino)uracil (R00066, EC 2.5.1.9). Catalysed by riboflavin synthase: ribE (SA104470976_00542).
8. Riboflavin <=> FMN. ATP + Riboflavin <=> ADP + FMN (R00549, EC 2.7.1.26). Catalysed by riboflavin kinase / FMN adenylyltransferase: ribF (SA104470976_02046).
9. FMN <=> FAD. ATP + FMN <=> Diphosphate + FAD (R00161, EC 2.7.7.2). Catalysed by riboflavin kinase / FMN adenylyltransferase: ribF.

## Menaquinone biosynthesis, chorismate (+ polyprenyl-PP) => menaquinol (module M00116, complete in this genome)
1. Chorismate <=> Isochorismate (R01717, EC 5.4.4.2). Catalysed by isochorismate synthase: dhbC (SA104470976_01955); menaquinone-specific isochorismate synthase: menF (SA104470976_01681).
2. Isochorismate <=> 2-Succinyl-5-enolpyruvyl-6-hydroxy-3-cyclohexene-1-carboxylate. Isochorismate + 2-Oxoglutarate <=> 2-Succinyl-5-enolpyruvyl-6-hydroxy-3-cyclohexene-1-carboxylate + CO2 (R08165, EC 2.2.1.9). Catalysed by 2-succinyl-5-enolpyruvyl-6-hydroxy-3-cyclohexene-1-carboxylate synthase: menD (SA104470976_01680).
3. 2-Succinyl-5-enolpyruvyl-6-hydroxy-3-cyclohexene-1-carboxylate <=> (1R,6R)-6-Hydroxy-2-succinylcyclohexa-2,4-diene-1-carboxylate. 2-Succinyl-5-enolpyruvyl-6-hydroxy-3-cyclohexene-1-carboxylate <=> (1R,6R)-6-Hydroxy-2-succinylcyclohexa-2,4-diene-1-carboxylate + Pyruvate (R08166, EC 4.2.99.20). Catalysed by 2-succinyl-6-hydroxy-2,4-cyclohexadiene-1-carboxylate synthase: menH (SA104470976_01679).
4. (1R,6R)-6-Hydroxy-2-succinylcyclohexa-2,4-diene-1-carboxylate <=> 2-Succinylbenzoate. 2-Succinylbenzoate + H2O <=> (1R,6R)-6-Hydroxy-2-succinylcyclohexa-2,4-diene-1-carboxylate (R04031, EC 4.2.1.113). Catalysed by o-succinylbenzoate synthase: menC (SA104470976_01677).
5. 2-Succinylbenzoate <=> 2-Succinylbenzoyl-CoA. ATP + 2-Succinylbenzoate + CoA <=> AMP + Diphosphate + 2-Succinylbenzoyl-CoA (R04030, EC 6.2.1.26). Catalysed by o-succinylbenzoate---CoA ligase: menE (SA104470976_01676).
6. 2-Succinylbenzoyl-CoA <=> 1,4-Dihydroxy-2-naphthoyl-CoA. 2-Succinylbenzoyl-CoA <=> 1,4-Dihydroxy-2-naphthoyl-CoA + H2O (R07263, EC 4.1.3.36). Catalysed by naphthoate synthase: menB (SA104470976_01678).
7. 1,4-Dihydroxy-2-naphthoyl-CoA <=> 1,4-Dihydroxy-2-naphthoate. 1,4-Dihydroxy-2-naphthoyl-CoA + H2O <=> 1,4-Dihydroxy-2-naphthoate + CoA (R07262, EC 3.1.2.28). Catalysed by 1,4-dihydroxy-2-naphthoyl-CoA hydrolase: ydiI (SA104470976_03345).
8. 1,4-Dihydroxy-2-naphthoate + all-trans-Polyprenyl diphosphate <=> Demethylmenaquinol. all-trans-Polyprenyl diphosphate + 1,4-Dihydroxy-2-naphthoate <=> Demethylmenaquinol + Diphosphate + CO2 (R10757, EC 2.5.1.74). Catalysed by 1,4-dihydroxy-2-naphthoate polyprenyltransferase: menA (SA104470976_00162).
9. Demethylmenaquinol <=> Menaquinol. Demethylmenaquinol + S-Adenosyl-L-methionine <=> Menaquinol + S-Adenosyl-L-homocysteine (R09736, EC 2.1.1.163). Catalysed by demethylmenaquinone methyltransferase / 2-methoxy-6-polyprenyl-1,4-benzoquinol methylase: ubiE (SA104470976_02647).

## Ubiquinone biosynthesis, prokaryotes, chorismate (+ polyprenyl-PP) => ubiquinol (module M00117, complete in this genome)
1. Chorismate <=> 4-Hydroxybenzoate. 4-Hydroxybenzoate + Pyruvate <=> Chorismate (R01302, EC 4.1.3.40). Catalysed by chorismate lyase: ubiC (SA104470976_02635).
2. 4-Hydroxybenzoate + all-trans-Polyprenyl diphosphate <=> 4-Hydroxy-3-polyprenylbenzoate. all-trans-Polyprenyl diphosphate + 4-Hydroxybenzoate <=> 4-Hydroxy-3-polyprenylbenzoate + Diphosphate (R05000, EC 2.5.1.39). Catalysed by 4-hydroxybenzoate polyprenyltransferase: ubiA (SA104470976_02636).
3. 4-Hydroxy-3-polyprenylbenzoate <=> 2-Polyprenylphenol. 2-Polyprenylphenol + CO2 <=> 4-Hydroxy-3-polyprenylbenzoate (R04985, EC 4.1.1.98). Catalysed by 4-hydroxy-3-polyprenylbenzoate decarboxylase: ubiD (SA104470976_02421); flavin prenyltransferase: ubiX (SA104470976_00285).
4. 2-Polyprenylphenol <=> 2-Polyprenyl-6-hydroxyphenol. 2-Polyprenylphenol + NADPH + H+ + Oxygen <=> 2-Polyprenyl-6-hydroxyphenol + NADP+ + H2O (R08768, EC 1.14.13.240). Catalysed by 2-polyprenylphenol 6-hydroxylase: ubiF_1 (SA104470976_00354).
5. 2-Polyprenyl-6-hydroxyphenol <=> 2-Polyprenyl-6-methoxyphenol. 2-Polyprenyl-6-hydroxyphenol + S-Adenosyl-L-methionine <=> 2-Polyprenyl-6-methoxyphenol + S-Adenosyl-L-homocysteine (R08769, EC 2.1.1.222). Catalysed by 2-polyprenyl-6-hydroxyphenyl methylase / 3-demethylubiquinone-9 3-methyltransferase: ubiG (SA104470976_01002).
6. 2-Polyprenyl-6-methoxyphenol <=> 2-Methoxy-6-all-trans-polyprenyl-1,4-benzoquinol. 2-Polyprenyl-6-methoxyphenol + Oxygen <=> 2-Methoxy-6-all-trans-polyprenyl-1,4-benzoquinol + H2O (R12658, EC 1.14.13.-). Catalysed by 2-octaprenyl-6-methoxyphenol hydroxylase: ubiH (SA104470976_00353).
7. 2-Methoxy-6-all-trans-polyprenyl-1,4-benzoquinol <=> 5-Methoxy-2-methyl-3-(all-trans-polyprenyl)benzene-1,4-diol. S-Adenosyl-L-methionine + 2-Methoxy-6-all-trans-polyprenyl-1,4-benzoquinol <=> S-Adenosyl-L-homocysteine + 5-Methoxy-2-methyl-3-(all-trans-polyprenyl)benzene-1,4-diol (R09737, EC 2.1.1.201). Catalysed by demethylmenaquinone methyltransferase / 2-methoxy-6-polyprenyl-1,4-benzoquinol methylase: ubiE.
8. 5-Methoxy-2-methyl-3-(all-trans-polyprenyl)benzene-1,4-diol <=> 3-Demethylubiquinol. 5-Methoxy-2-methyl-3-(all-trans-polyprenyl)benzene-1,4-diol + Reduced acceptor + Oxygen <=> 3-Demethylubiquinol + Acceptor + H2O (R12067, EC 1.14.99.60). Catalysed by 3-demethoxyubiquinol 3-hydroxylase: ubiF_2 (SA104470976_01805).
9. 3-Demethylubiquinol <=> Ubiquinol. S-Adenosyl-L-methionine + 3-Demethylubiquinol <=> S-Adenosyl-L-homocysteine + Ubiquinol (R12657, EC 2.1.1.64). Catalysed by 2-polyprenyl-6-hydroxyphenyl methylase / 3-demethylubiquinone-9 3-methyltransferase: ubiG.

## Ubiquinone biosynthesis, O2-independent, prokaryotes, chorismate (+ polyprenyl-PP) => ubiquinol (module M00989, complete in this genome)
1. Chorismate <=> 4-Hydroxybenzoate. Reaction R01302 (ubiC), as in step 1 of module M00117.
2. 4-Hydroxybenzoate + all-trans-Polyprenyl diphosphate <=> 4-Hydroxy-3-polyprenylbenzoate. Reaction R05000 (ubiA), as in step 2 of module M00117.
3. 4-Hydroxy-3-polyprenylbenzoate <=> 2-Polyprenylphenol. Reaction R04985 (ubiD, ubiX), as in step 3 of module M00117.
4. 2-Polyprenylphenol <=> 2-Polyprenyl-6-hydroxyphenol. 2-Polyprenylphenol + Prephenate + Acceptor <=> 2-Polyprenyl-6-hydroxyphenol + Phenylpyruvate + CO2 + Reduced acceptor (R13439, EC 1.97.1.15). Catalysed by 2-(all-trans-polyprenyl)phenol 6-hydroxylase (prephenate) UbiU: yhbU_2 (SA104470976_02073); 2-(all-trans-polyprenyl)phenol 6-hydroxylase (prephenate) UbiV: SA104470976_02074.
5. 2-Polyprenyl-6-hydroxyphenol <=> 2-Polyprenyl-6-methoxyphenol. Reaction R08769 (ubiG), as in step 5 of module M00117.
6. 2-Polyprenyl-6-methoxyphenol <=> 2-Methoxy-6-all-trans-polyprenyl-1,4-benzoquinol. 2-Polyprenyl-6-methoxyphenol + Prephenate + Acceptor <=> 2-Methoxy-6-all-trans-polyprenyl-1,4-benzoquinol + Phenylpyruvate + CO2 + Reduced acceptor (R13440, EC 1.97.1.15). Catalysed by 2-(all-trans-polyprenyl)phenol 6-hydroxylase (prephenate) UbiU: yhbU_2; 2-(all-trans-polyprenyl)phenol 6-hydroxylase (prephenate) UbiV: SA104470976_02074.
7. 2-Methoxy-6-all-trans-polyprenyl-1,4-benzoquinol <=> 5-Methoxy-2-methyl-3-(all-trans-polyprenyl)benzene-1,4-diol. Reaction R09737 (ubiE), as in step 7 of module M00117.
8. 5-Methoxy-2-methyl-3-(all-trans-polyprenyl)benzene-1,4-diol <=> 3-Demethylubiquinol. 5-Methoxy-2-methyl-3-(all-trans-polyprenyl)benzene-1,4-diol + Prephenate + Acceptor <=> 3-Demethylubiquinol + Phenylpyruvate + CO2 + Reduced acceptor (R13441, EC 1.97.1.15). Catalysed by 2-(all-trans-polyprenyl)phenol 6-hydroxylase (prephenate) UbiU: yhbU_2; 2-(all-trans-polyprenyl)phenol 6-hydroxylase (prephenate) UbiV: SA104470976_02074.
9. 3-Demethylubiquinol <=> Ubiquinol. Reaction R12657 (ubiG), as in step 9 of module M00117.

## Shikimate pathway, phosphoenolpyruvate + erythrose-4P => chorismate (module M00022, complete in this genome)
1. Phosphoenolpyruvate + D-Erythrose 4-phosphate <=> 2-Dehydro-3-deoxy-D-arabino-heptonate 7-phosphate. Phosphoenolpyruvate + D-Erythrose 4-phosphate + H2O <=> 2-Dehydro-3-deoxy-D-arabino-heptonate 7-phosphate + Orthophosphate (R01826, EC 2.5.1.54). Catalysed by 3-deoxy-7-phosphoheptulonate synthase: aroH (SA104470976_01242), aroF (SA104470976_02034), aroG (SA104470976_02937).
2. 2-Dehydro-3-deoxy-D-arabino-heptonate 7-phosphate <=> 3-Dehydroquinate. 2-Dehydro-3-deoxy-D-arabino-heptonate 7-phosphate <=> 3-Dehydroquinate + Orthophosphate (R03083, EC 4.2.3.4). Catalysed by 3-dehydroquinate synthase: aroB (SA104470976_00202).
3. 3-Dehydroquinate <=> 3-Dehydroshikimate. 3-Dehydroquinate <=> 3-Dehydroshikimate + H2O (R03084, EC 4.2.1.10). Catalysed by 3-dehydroquinate dehydratase II: aroQ (SA104470976_02433).
4. 3-Dehydroshikimate <=> Shikimate. Shikimate + NADP+ <=> 3-Dehydroshikimate + NADPH + H+ (R02413, EC 1.1.1.25). Catalysed by shikimate dehydrogenase: aroE (SA104470976_00072).
5. Shikimate <=> Shikimate 3-phosphate. ATP + Shikimate <=> ADP + Shikimate 3-phosphate (R02412, EC 2.7.1.71). Catalysed by shikimate kinase: aroK (SA104470976_00201).
6. Shikimate 3-phosphate <=> 5-O-(1-Carboxyvinyl)-3-phosphoshikimate. Phosphoenolpyruvate + Shikimate 3-phosphate <=> Orthophosphate + 5-O-(1-Carboxyvinyl)-3-phosphoshikimate (R03460, EC 2.5.1.19). Catalysed by 3-phosphoshikimate 1-carboxyvinyltransferase: aroA (SA104470976_01457).
7. 5-O-(1-Carboxyvinyl)-3-phosphoshikimate <=> Chorismate. 5-O-(1-Carboxyvinyl)-3-phosphoshikimate <=> Chorismate + Orthophosphate (R01714, EC 4.2.3.5). Catalysed by chorismate synthase: aroC (SA104470976_00701).

## Tryptophan biosynthesis, chorismate => tryptophan (module M00023, complete in this genome)
1. Chorismate <=> Anthranilate. Chorismate + Ammonia <=> Anthranilate + Pyruvate + H2O (R00985, EC 4.1.3.27). Catalysed by anthranilate synthase component I: trpE (SA104470976_00925); anthranilate synthase component II: trpG_2 (SA104470976_00924). Alternatively: Chorismate + L-Glutamine <=> Anthranilate + Pyruvate + L-Glutamate (R00986, EC 4.1.3.27). Catalysed by anthranilate synthase component I: trpE; anthranilate synthase component II: trpG_2.
2. Anthranilate <=> N-(5-Phospho-D-ribosyl)anthranilate. N-(5-Phospho-D-ribosyl)anthranilate + Diphosphate <=> Anthranilate + 5-Phospho-alpha-D-ribose 1-diphosphate (R01073, EC 2.4.2.18). Catalysed by anthranilate phosphoribosyltransferase: trpD (SA104470976_00923).
3. N-(5-Phospho-D-ribosyl)anthranilate <=> 1-(2-Carboxyphenylamino)-1-deoxy-D-ribulose 5-phosphate (R03509, EC 5.3.1.24). Catalysed by indole-3-glycerol phosphate synthase / phosphoribosylanthranilate isomerase: trpC (SA104470976_00922).
4. 1-(2-Carboxyphenylamino)-1-deoxy-D-ribulose 5-phosphate <=> Indoleglycerol phosphate. 1-(2-Carboxyphenylamino)-1-deoxy-D-ribulose 5-phosphate <=> Indoleglycerol phosphate + CO2 + H2O (R03508, EC 4.1.1.48). Catalysed by indole-3-glycerol phosphate synthase / phosphoribosylanthranilate isomerase: trpC.
5. Indoleglycerol phosphate <=> L-Tryptophan. L-Serine + Indoleglycerol phosphate <=> L-Tryptophan + D-Glyceraldehyde 3-phosphate + H2O (R02722, EC 4.2.1.20). Catalysed by tryptophan synthase alpha chain: trpA (SA104470976_00920); tryptophan synthase beta chain: trpB (SA104470976_00921).

## Glyoxylate cycle (module M00012, complete in this genome)
1. Acetyl-CoA + Oxaloacetate <=> Citrate. Citrate + CoA <=> Acetyl-CoA + H2O + Oxaloacetate (R00351, EC 2.3.3.1, 2.3.3.5). Catalysed by citrate synthase: gltA (SA104470976_00722); 2-methylcitrate synthase: prpC (SA104470976_01085).
2. Citrate <=> cis-Aconitate. Citrate <=> cis-Aconitate + H2O (R01325, EC 4.2.1.3). Catalysed by aconitate hydratase 2 / 2-methylisocitrate dehydratase: acnB (SA104470976_02124).
3. cis-Aconitate <=> Isocitrate. Isocitrate <=> cis-Aconitate + H2O (R01900, EC 4.2.1.3). Catalysed by aconitate hydratase 2 / 2-methylisocitrate dehydratase: acnB.
4. Isocitrate <=> Glyoxylate. Isocitrate <=> Succinate + Glyoxylate (R00479, EC 4.1.3.1). Catalysed by isocitrate/methylisocitrate lyase: aceA (SA104470976_01993).
5. Acetyl-CoA + Glyoxylate <=> (S)-Malate. (S)-Malate + CoA <=> Acetyl-CoA + H2O + Glyoxylate (R00472, EC 2.3.3.9). Catalysed by malate synthase: aceB (SA104470976_01994).
6. (S)-Malate <=> Oxaloacetate. (S)-Malate + NAD+ <=> Oxaloacetate + NADH + H+ (R00342, EC 1.1.1.37). Catalysed by malate dehydrogenase: mdh (SA104470976_02279).

## Threonine biosynthesis, aspartate => homoserine => threonine (module M00018, complete in this genome)
1. L-Aspartate <=> 4-Phospho-L-aspartate. ATP + L-Aspartate <=> ADP + 4-Phospho-L-aspartate (R00480, EC 2.7.2.4). Catalysed by aspartate kinase: lysC_1 (SA104470976_02182), lysC_2 (SA104470976_02324); bifunctional aspartokinase / homoserine dehydrogenase 1: thrA (SA104470976_00459); bifunctional aspartokinase / homoserine dehydrogenase 2: metL (SA104470976_00152).
2. 4-Phospho-L-aspartate <=> L-Aspartate 4-semialdehyde. L-Aspartate 4-semialdehyde + Orthophosphate + NADP+ <=> 4-Phospho-L-aspartate + NADPH + H+ (R02291, EC 1.2.1.11). Catalysed by aspartate-semialdehyde dehydrogenase: asd2 (SA104470976_00709), asd1 (SA104470976_00779).
3. L-Aspartate 4-semialdehyde <=> L-Homoserine. L-Homoserine + NAD+ <=> L-Aspartate 4-semialdehyde + NADH + H+ (R01773, EC 1.1.1.3). Catalysed by bifunctional aspartokinase / homoserine dehydrogenase 1: thrA; bifunctional aspartokinase / homoserine dehydrogenase 2: metL. Alternatively: L-Homoserine + NADP+ <=> L-Aspartate 4-semialdehyde + NADPH + H+ (R01775, EC 1.1.1.3). Catalysed by bifunctional aspartokinase / homoserine dehydrogenase 1: thrA; bifunctional aspartokinase / homoserine dehydrogenase 2: metL.
4. L-Homoserine <=> O-Phospho-L-homoserine. ATP + L-Homoserine <=> ADP + O-Phospho-L-homoserine (R01771, EC 2.7.1.39). Catalysed by homoserine kinase: thrB (SA104470976_00460).
5. O-Phospho-L-homoserine <=> L-Threonine. O-Phospho-L-homoserine + H2O <=> L-Threonine + Orthophosphate (R01466, EC 4.2.3.1). Catalysed by threonine synthase: thrC (SA104470976_00461).

## Leucine biosynthesis, 2-oxoisovalerate => 2-oxoisocaproate (module M00432, complete in this genome)
1. 3-Methyl-2-oxobutanoic acid + Acetyl-CoA <=> alpha-Isopropylmalate. alpha-Isopropylmalate + CoA <=> Acetyl-CoA + 3-Methyl-2-oxobutanoic acid + H2O (R01213, EC 2.3.3.13). Catalysed by 2-isopropylmalate synthase: leuA (SA104470976_00338).
2. alpha-Isopropylmalate <=> (2R,3S)-3-Isopropylmalate. alpha-Isopropylmalate <=> 2-Isopropylmaleate + H2O (R03968, EC 4.2.1.33). Catalysed by 3-isopropylmalate/(R)-2-methylmalate dehydratase large subunit: leuC (SA104470976_00336); 3-isopropylmalate/(R)-2-methylmalate dehydratase small subunit: leuD (SA104470976_00335). Then: (2R,3S)-3-Isopropylmalate <=> 2-Isopropylmaleate + H2O (R04001, EC 4.2.1.33). Catalysed by 3-isopropylmalate/(R)-2-methylmalate dehydratase large subunit: leuC; 3-isopropylmalate/(R)-2-methylmalate dehydratase small subunit: leuD.
3. (2R,3S)-3-Isopropylmalate => 4-Methyl-2-oxopentanoate. (2R,3S)-3-Isopropylmalate + NAD+ <=> (2S)-2-Isopropyl-3-oxosuccinate + NADH + H+ (R04426, EC 1.1.1.85). Catalysed by 3-isopropylmalate dehydrogenase: leuB (SA104470976_00337). Then: 4-Methyl-2-oxopentanoate + CO2 <=> (2S)-2-Isopropyl-3-oxosuccinate (R01652). Non-enzymatic.

## Phenylalanine biosynthesis, chorismate => phenylpyruvate => phenylalanine (module M00024, complete in this genome)
1. Chorismate <=> Prephenate (R01715, EC 5.4.99.5). Catalysed by chorismate mutase / prephenate dehydratase: pheA (SA104470976_02025); chorismate mutase / prephenate dehydrogenase: tyrA (SA104470976_02033).
2. Prephenate <=> Phenylpyruvate. Prephenate <=> Phenylpyruvate + H2O + CO2 (R01373, EC 4.2.1.51). Catalysed by chorismate mutase / prephenate dehydratase: pheA.
3. Phenylpyruvate <=> L-Phenylalanine. L-Phenylalanine + 2-Oxoglutarate <=> Phenylpyruvate + L-Glutamate (R00694, EC 2.6.1.1, 2.6.1.57, 2.6.1.9). Catalysed by aspartate aminotransferase: tyrB (SA104470976_03287); histidinol-phosphate aminotransferase: hisC; aromatic-amino-acid transaminase: aspC (SA104470976_01039).

## Cysteine biosynthesis, serine => cysteine (module M00021, complete in this genome)
1. L-Serine <=> O-Acetyl-L-serine. L-Serine + Acetyl-CoA <=> O-Acetyl-L-serine + CoA (R00586, EC 2.3.1.30). Catalysed by serine O-acetyltransferase: cysE_1 (SA104470976_00183), cysE_2 (SA104470976_01842), SA104470976_01846.
2. O-Acetyl-L-serine + Hydrogen sulfide <=> L-Cysteine. O-Acetyl-L-serine + Hydrogen sulfide <=> L-Cysteine + Acetate (R00897, EC 2.5.1.47). Catalysed by cysteine synthase: cysM_1 (SA104470976_00805), cysK (SA104470976_01801).
